A KEGG organism pathway
Organism: Alteromonas sp. Mex14 (Prokaryotes > Bacteria > other Gammaproteobacteria > Alteromonas)
Derived from the reference map by orthology, which does not show that the pathway is active here.
Only part of this genome's gene assignments is listed here.

[Reaction sequence 1 (genes listed for only part of it)]
1) L-Threonine => 2-Oxobutanoate. L-Threonine <=> 2-Oxobutanoate + Ammonia (R00996, EC 4.3.1.19). Catalysed by threonine dehydratase: BM527_18705.
2) 2-Oxobutanoate => (S)-2-Aceto-2-hydroxybutanoate. Pyruvate + 2-Oxobutanoate <=> (S)-2-Aceto-2-hydroxybutanoate + CO2 (R08648, EC 2.2.1.6). Catalysed by acetolactate synthase I/II/III large subunit: BM527_02105.
3) (S)-2-Aceto-2-hydroxybutanoate <=> (R)-3-Hydroxy-3-methyl-2-oxopentanoate. Reaction R05069.
4) (R)-3-Hydroxy-3-methyl-2-oxopentanoate <=> (R)-2,3-Dihydroxy-3-methylpentanoate. Reaction R05068.
5) (R)-2,3-Dihydroxy-3-methylpentanoate => (S)-3-Methyl-2-oxopentanoic acid. Reaction R05070.
6) (S)-3-Methyl-2-oxopentanoic acid => L-Isoleucine. L-Isoleucine + 2-Oxoglutarate <=> (S)-3-Methyl-2-oxopentanoic acid + L-Glutamate (R02199, EC 2.6.1.42). Catalysed by branched-chain amino acid aminotransferase: BM527_01585.

[Further reactions]
- Pyruvate => (S)-2-Acetolactate. (S)-2-Acetolactate + CO2 <=> 2 Pyruvate (R00226, EC 2.2.1.6). Catalysed by acetolactate synthase I/II/III large subunit: BM527_02105.
- 3-Methyl-2-oxobutanoic acid => L-Valine. L-Valine + 2-Oxoglutarate <=> 3-Methyl-2-oxobutanoic acid + L-Glutamate (R01214, EC 2.6.1.42). Catalysed by branched-chain amino acid aminotransferase: BM527_01585.
- L-Leucine <=> 4-Methyl-2-oxopentanoate. L-Leucine + 2-Oxoglutarate <=> 4-Methyl-2-oxopentanoate + L-Glutamate (R01090, EC 2.6.1.42). Catalysed by branched-chain amino acid aminotransferase: BM527_01585.

Name of this pathway: Valine, leucine and isoleucine biosynthesis - Alteromonas sp. Mex14
KEGG pathway altm00290
Class: Metabolism > Amino acid metabolism

[Modules complete in this genome]
- Valine/isoleucine biosynthesis, pyruvate => valine / 2-oxobutanoate => isoleucine (M00019)
- Isoleucine biosynthesis, threonine => 2-oxobutanoate => isoleucine (M00570)
